Path2Models BMID000000142357: Folate biosynthesis
Organism: Chlamydia trachomatis D/SotonD6
13 reactions and 6 genes.
The model assigns no subsystems; reactions are grouped by the KEGG pathway of their KEGG reaction, so a group may be only a fragment of its pathway. Arrows are two-way because the pipeline did not curate directions.

1. dihydrofolate:NAD+ oxidoreductase, EC 1.5.1.3
   H(+) + NADH(2-) + folate ⇌ dihydrofolate(2-) + NAD(+)  (intracellular)
   Genes: SOTOND6_00648

2. 5,6,7,8-tetrahydrofolate:NAD+ oxidoreductase, EC 1.5.1.3
   H(+) + NADH(2-) + dihydrofolate(2-) ⇌ (6S)-5,6,7,8-tetrahydrofolate + NAD(+)  (intracellular)
   Genes: SOTOND6_00648

3. 5,6,7,8-tetrahydrofolate:NAD+ oxidoreductase, EC 1.5.1.3
   2 H(+) + 2 NADH(2-) + folate ⇌ (6S)-5,6,7,8-tetrahydrofolate + 2 NAD(+)  (intracellular)
   Genes: SOTOND6_00648

4. 5,6,7,8-tetrahydrofolate:NADP+ oxidoreductase, EC 1.5.1.3
   H(+) + dihydrofolate(2-) + NADPH ⇌ NADP(+) + (6S)-5,6,7,8-tetrahydrofolate  (intracellular)
   Genes: SOTOND6_00648 or MetaCyc_GJU4_645_MONOMER

5. dihydrofolate:NADP+ oxidoreductase, EC 1.5.1.3
   H(+) + NADPH + folate ⇌ dihydrofolate(2-) + NADP(+)  (intracellular)
   Genes: SOTOND6_00648

6. 7,8-dihydropteroate:L-glutamate ligase (ADP-forming), EC 6.3.2.12, 6.3.2.17
   H(+) + dihydrofolate(2-) + ADP + phosphate ⇌ ATP + L-glutamate + 7,8-dihydropteroate  (intracellular)

7. 2-amino-4-hydroxy-6-hydroxymethyl-7,8-dihydropteridine-diphosphate:4-aminobenzoate 2-amino-4-hydroxydihydropteridine-6-methenyltransferase, EC 2.5.1.15
   2-Amino-4-hydroxy-6-hydroxymethyl-7,8-dihydropteridine diphosphate + 4-aminobenzoate ⇌ diphosphate(3-) + 7,8-dihydropteroate  (intracellular)
   Genes: SOTOND6_00649

8. 2-amino-4-hydroxy-6-hydroxymethyl-7,8-dihydropteridine:4-aminobenzoate 2-amino-4-hydroxydihydropteridine-6-methenyltransferase, EC 2.5.1.15
   H2O + 7,8-dihydropteroate ⇌ 4-aminobenzoate + 2-amino-6-(hydroxymethyl)-7,8-dihydropteridin-4-ol  (intracellular)
   Genes: SOTOND6_00649

9. ATP:2-amino-4-hydroxy-6-hydroxymethyl-7,8-dihydropteridine 6'-pyrophosphotransferase, EC 2.7.6.3
   H(+) + 2-Amino-4-hydroxy-6-hydroxymethyl-7,8-dihydropteridine diphosphate + AMP ⇌ ATP + 2-amino-6-(hydroxymethyl)-7,8-dihydropteridin-4-ol  (intracellular)
   Genes: SOTOND6_00649 or MetaCyc_GJU4_646_MONOMER

10. 2-amino-4-hydroxy-6-(D-erythro-1,2,3-trihydroxypropyl)-7,8-dihydropteridine glycolaldehyde-lyase, EC 4.1.2.25
   7,8-dihydroneopterin ⇌ glycolaldehyde + 2-amino-6-(hydroxymethyl)-7,8-dihydropteridin-4-ol  (intracellular)
   Genes: SOTOND6_00650 or MetaCyc_GJU4_647_MONOMER

11. R04638, EC 3.6.1.-, 3.6.1.n4
   H2O + 7,8-dihydroneopterin 3'-triphosphate(4-) ⇌ H(+) + diphosphate(3-) + 7,8-dihydroneopterin 3'-phosphate(2-)  (intracellular)

12. R04621, EC 3.6.1.-
   phosphate + 7,8-dihydroneopterin ⇌ 7,8-dihydroneopterin 3'-phosphate(2-) + H2O  (intracellular)

13. 5,6,7,8-tetrahydrofolate:NADP+ oxidoreductase, EC 1.5.1.3
   2 H(+) + 2 NADPH + folate ⇌ 2 NADP(+) + (6S)-5,6,7,8-tetrahydrofolate  (intracellular)
   Genes: SOTOND6_00648

Genes: SOTOND6_00648, MetaCyc_GJU4_645_MONOMER, SOTOND6_00649, MetaCyc_GJU4_646_MONOMER, SOTOND6_00650, MetaCyc_GJU4_647_MONOMER